Valine, leucine and isoleucine degradation in Lacticaseibacillus rhamnosus
Subsystem of Lactobacillus rhamnosus strain 308 (Tjmoutinho/Lactobacillus), a genome-scale metabolic model of Lacticaseibacillus rhamnosus. It holds 4 reactions and 2 genes.
The model file names no subsystems; reactions are grouped by the subsystem or pathway that their identifiers have in BiGG, VMH, KEGG or MetaCyc, so a group may be only a fragment of its pathway.

reaction | equation | compartment | EC | gene rule | PMID
rxn01575_c: L-Isoleucine:2-oxoglutarate aminotransferase | 2-Oxoglutarate + L-Isoleucine <=> L-Glutamate + 3MOP | cytosol | 2.6.1.42 | 47715__SBML_DOTXSBML_DOT__peg_._3065 | -
rxn00903_c: L-Valine:2-oxoglutarate aminotransferase | 2-Oxoglutarate + L-Valine <=> L-Glutamate + 3-Methyl-2-oxobutanoate | cytosol | 2.6.1.42, 2.6.1.6 | 47715__SBML_DOTXSBML_DOT__peg_._3065 | -
rxn00806_c: L-Leucine:2-oxoglutarate aminotransferase | 2-Oxoglutarate + L-Leucine <=> L-Glutamate + 4MOP | cytosol | 2.6.1.42, 2.6.1.6, 2.6.1.67 | 47715__SBML_DOTXSBML_DOT__peg_._3065 | -
rxn00676_c: acetyl-CoA:propanoyl-CoA 2-C-acetyltransferase | Acetyl-CoA + Propionyl-CoA <=> CoA + 2-Methylacetoacetyl-CoA | cytosol | 2.3.1.16, 2.3.1.9 | 47715__SBML_DOTXSBML_DOT__peg_._242 | -

Genes: 47715__SBML_DOTXSBML_DOT__peg_._3065, 47715__SBML_DOTXSBML_DOT__peg_._242